# De Novo Triacylglycerol Biosynthesis TG(i-24:0/15:0/19:0) (SMP0042574, PW043478)

Organism: Homo sapiens
Category: Metabolite Pathway / Metabolic

## Summary
A triglyceride (TG, triacylglycerol, TAG, or triacylglyceride) is an ester derived from glycerol and three fatty acids. Triglycerides are the main constituents of body fat in humans and other animals, as well as vegetable fat. They are also present in the blood to enable the bidirectional transference of adipose fat and blood glucose from the liver, and are a major component of human skin oils. (Wikipedia) De novo biosynthesis of triglycerides is also known as the phosphatidic acid pathway, and it is mainly associated with the liver and adipose tissue. All membrane-localized enzymes are coloured dark green in the image. First, dihydroxyacetone phosphate (or glycerone phosphate) from glycolysis is used by the cytosolic enzyme glycerol-3-phosphate dehydrogenase [NAD(+)] to synthesize sn-glycerol 3-phosphate. Second, the mitochondrial outer membrane enzyme glycerol-3-phosphate acyltransferase esterifies an acyl-group to the sn-1 position of sn-glycerol 3-phosphate to form 1-acyl-sn-glycerol 3-phosphate (lysophosphatidic acid or LPA). The next three steps are localized to the endoplasmic reticulum membrane. The enzyme 1-acyl-sn-glycerol-3-phosphate acyltransferase converts LPA into phosphatidic acid (1,2-diacyl-sn-glycerol 3-phosphate) by esterifying an acyl-group to the sn-2 position of the glycerol backbone. Next, magnesium-dependent phosphatidate phosphatase catalyzes the conversion of phosphatidic acid into diacylglycerol. Last, the enzyme diacylglycerol O-acyltransferase synthesizes triacylglycerol from diacylglycerol and a fatty acyl-CoA.

## Reactions and transport
1. NADH + Dihydroxyacetone phosphate + Hydrogen Ion => NAD + Glycerol 3-phosphate; catalyst: Glycerol-3-phosphate dehydrogenase [NAD(+)], cytoplasmic (GPD1)
2. Isotetracosanoyl-CoA + Glycerol 3-phosphate => Coenzyme A + LPA(i-24:0/0:0); catalyst: Glycerol-3-phosphate acyltransferase 1, mitochondrial (GPAM)
3. Pentadecanoyl-CoA + LPA(i-24:0/0:0) => Coenzyme A + PA(i-24:0/15:0); catalyst: 1-acyl-sn-glycerol-3-phosphate acyltransferase alpha (AGPAT1)
4. Water + PA(i-24:0/15:0) => DG(i-24:0/15:0/0:0) + Phosphate; catalyst: Phosphatidate phosphatase LPIN1 (LPIN1)
5. Nonadecanoyl-CoA + DG(i-24:0/15:0/0:0) => Coenzyme A + TG(i-24:0/15:0/19:0); catalyst: Diacylglycerol O-acyltransferase 1 (DGAT1)

## Linked pathways
Glycolysis via Dihydroxyacetone phosphate

## Proteins
Glycerol-3-phosphate acyltransferase 1, mitochondrial (GPAM, Q9HCL2); Glycerol-3-phosphate dehydrogenase [NAD(+)], cytoplasmic (GPD1, P21695); 1-acyl-sn-glycerol-3-phosphate acyltransferase alpha (AGPAT1, Q99943); Diacylglycerol O-acyltransferase 1 (DGAT1, O75907); Phosphatidate phosphatase LPIN1 (LPIN1, Q14693)

## Metabolites
Coenzyme A; DG(i-24:0/15:0/0:0); Dihydroxyacetone phosphate; Glycerol 3-phosphate; Hydrogen Ion; Isotetracosanoyl-CoA; LPA(i-24:0/0:0); NAD; NADH; Nonadecanoyl-CoA; PA(i-24:0/15:0); Pentadecanoyl-CoA; Phosphate; TG(i-24:0/15:0/19:0); Water

## References
PMID 18238778, PMID 21873652, PMID 16214399, PMID 8944226, PMID 24549054, PMID 7772607, PMID 14702039, PMID 17974005